# 2-Oxocarboxylic acid metabolism - Arachidicoccus terrestris
KEGG pathway atee01210
Organism: Arachidicoccus terrestris (Prokaryotes > Bacteria > Bacteroidota > Arachidicoccus)
Derived from the reference map by orthology, which does not show that the pathway is active here.
Class: Pathway map

2-Oxocarboxylic acids, also called 2-oxo acids and alpha-keto acids, are the most elementary set of metabolites that includes pyruvate (2-oxopropanoate), 2-oxobutanoate, oxaloacetate (2-oxosuccinate) and 2-oxoglutarate. This diagram illustrates the architecture of chain extension and modification reaction modules for 2-oxocarboxylic acids. The chain extension module RM001 is a tricarboxylic pathway where acetyl-CoA derived carbon is used to extend the chain length by one. The chain modification modules RM002 (including RM032) and RM033, together with a reductive amination step (RC00006 or RC00036), generate basic and branched-chain amino acids, respectively. The modification module RM030 is used in the biosynthesis of glucosinolates, a class of plant secondary metabolites, for conversion to oxime followed by addition of thio-glucose moiety. Furthermore, the chain extension from 2-oxoadipate to 2-oxosuberate is followed by coenzyme B biosynthesis in methonogenic archaea.

Valine/isoleucine biosynthesis, pyruvate => valine / 2-oxobutanoate => isoleucine (module M00019, complete in this genome)
1) Pyruvate => (S)-2-Acetolactate. (S)-2-Acetolactate + CO2 <=> 2 Pyruvate (R00226, EC 2.2.1.6). Catalysed by acetolactate synthase I/II/III large subunit: ilvB (K9M52_16335); acetolactate synthase I/III small subunit: ilvN (K9M52_16340).
2) (S)-2-Acetolactate <=> 3-Hydroxy-3-methyl-2-oxobutanoic acid (R05071, EC 1.1.1.86). Catalysed by ketol-acid reductoisomerase: ilvC (K9M52_16350).
3) 3-Hydroxy-3-methyl-2-oxobutanoic acid => (R)-2,3-Dihydroxy-3-methylbutanoate. (R)-2,3-Dihydroxy-3-methylbutanoate + NADP+ <=> 3-Hydroxy-3-methyl-2-oxobutanoic acid + NADPH + H+ (R04440, EC 1.1.1.86). Catalysed by ketol-acid reductoisomerase: ilvC.
Alternative to steps 2-3: (S)-2-Acetolactate => (R)-2,3-Dihydroxy-3-methylbutanoate. (R)-2,3-Dihydroxy-3-methylbutanoate + NADP+ <=> (S)-2-Acetolactate + NADPH + H+ (R04439, EC 1.1.1.86). Catalysed by ketol-acid reductoisomerase: ilvC.
4) (R)-2,3-Dihydroxy-3-methylbutanoate => 3-Methyl-2-oxobutanoic acid. (R)-2,3-Dihydroxy-3-methylbutanoate <=> 3-Methyl-2-oxobutanoic acid + H2O (R04441, EC 4.2.1.9). Catalysed by dihydroxy-acid dehydratase: ilvD (K9M52_16330).
5) 3-Methyl-2-oxobutanoic acid <=> L-Valine. L-Valine + 2-Oxoglutarate <=> 3-Methyl-2-oxobutanoic acid + L-Glutamate (R01214, EC 2.6.1.42). Catalysed by branched-chain amino acid aminotransferase: K9M52_15035.
6) New starting compound: 2-Oxobutanoate => (S)-2-Aceto-2-hydroxybutanoate. Pyruvate + 2-Oxobutanoate <=> (S)-2-Aceto-2-hydroxybutanoate + CO2 (R08648, EC 2.2.1.6). Catalysed by acetolactate synthase I/II/III large subunit: ilvB; acetolactate synthase I/III small subunit: ilvN.
7) (S)-2-Aceto-2-hydroxybutanoate <=> (R)-3-Hydroxy-3-methyl-2-oxopentanoate (R05069, EC 1.1.1.86). Catalysed by ketol-acid reductoisomerase: ilvC.
8) (R)-3-Hydroxy-3-methyl-2-oxopentanoate => (R)-2,3-Dihydroxy-3-methylpentanoate. (R)-2,3-Dihydroxy-3-methylpentanoate + NADP+ <=> (R)-3-Hydroxy-3-methyl-2-oxopentanoate + NADPH + H+ (R05068, EC 1.1.1.86). Catalysed by ketol-acid reductoisomerase: ilvC.
9) (R)-2,3-Dihydroxy-3-methylpentanoate => (S)-3-Methyl-2-oxopentanoic acid. (R)-2,3-Dihydroxy-3-methylpentanoate <=> (S)-3-Methyl-2-oxopentanoic acid + H2O (R05070, EC 4.2.1.9). Catalysed by dihydroxy-acid dehydratase: ilvD.
10) (S)-3-Methyl-2-oxopentanoic acid <=> L-Isoleucine. L-Isoleucine + 2-Oxoglutarate <=> (S)-3-Methyl-2-oxopentanoic acid + L-Glutamate (R02199, EC 2.6.1.42). Catalysed by branched-chain amino acid aminotransferase: K9M52_15035.

Citrate cycle, first carbon oxidation, oxaloacetate => 2-oxoglutarate (module M00010, complete in this genome)
1) Oxaloacetate + Acetyl-CoA => Citrate. Citrate + CoA <=> Acetyl-CoA + H2O + Oxaloacetate (R00351, EC 2.3.3.1, 2.3.3.5). Catalysed by citrate synthase: K9M52_09620; 2-methylcitrate synthase: prpC (K9M52_06445).
2) Citrate => Isocitrate. Citrate <=> cis-Aconitate + H2O (R01325, EC 4.2.1.3). Catalysed by aconitate hydratase A / 2-methylisocitrate dehydratase: K9M52_03605. Then: Isocitrate <=> cis-Aconitate + H2O (R01900, EC 4.2.1.3). Catalysed by aconitate hydratase A / 2-methylisocitrate dehydratase: K9M52_03605. Alternatively: Citrate <=> Isocitrate (R01324, EC 4.2.1.3). Catalysed by aconitate hydratase A / 2-methylisocitrate dehydratase: K9M52_03605.
3) Isocitrate => 2-Oxoglutarate. Isocitrate + NADP+ <=> Oxalosuccinate + NADPH + H+ (R01899, EC 1.1.1.42). Catalysed by isocitrate dehydrogenase: K9M52_02645, K9M52_14025. Then: Oxalosuccinate <=> 2-Oxoglutarate + CO2 (R00268, EC 1.1.1.42). Catalysed by isocitrate dehydrogenase: K9M52_02645, K9M52_14025. Alternatively: Isocitrate + NADP+ <=> 2-Oxoglutarate + CO2 + NADPH + H+ (R00267, EC 1.1.1.42). Catalysed by isocitrate dehydrogenase: K9M52_02645, K9M52_14025.

Leucine biosynthesis, 2-oxoisovalerate => 2-oxoisocaproate (module M00432, complete in this genome)
1) 3-Methyl-2-oxobutanoic acid + Acetyl-CoA => alpha-Isopropylmalate. alpha-Isopropylmalate + CoA <=> Acetyl-CoA + 3-Methyl-2-oxobutanoic acid + H2O (R01213, EC 2.3.3.13). Catalysed by 2-isopropylmalate synthase: K9M52_16300.
2) alpha-Isopropylmalate => (2R,3S)-3-Isopropylmalate. alpha-Isopropylmalate <=> 2-Isopropylmaleate + H2O (R03968, EC 4.2.1.33). Catalysed by 3-isopropylmalate/(R)-2-methylmalate dehydratase large subunit: leuC (K9M52_16305); 3-isopropylmalate/(R)-2-methylmalate dehydratase small subunit: leuD (K9M52_16310). Then: (2R,3S)-3-Isopropylmalate <=> 2-Isopropylmaleate + H2O (R04001, EC 4.2.1.33). Catalysed by 3-isopropylmalate/(R)-2-methylmalate dehydratase large subunit: leuC; 3-isopropylmalate/(R)-2-methylmalate dehydratase small subunit: leuD.
3) (2R,3S)-3-Isopropylmalate => 4-Methyl-2-oxopentanoate. (2R,3S)-3-Isopropylmalate + NAD+ <=> (2S)-2-Isopropyl-3-oxosuccinate + NADH + H+ (R04426, EC 1.1.1.85). Catalysed by 3-isopropylmalate dehydrogenase: leuB (K9M52_16325). Then: 4-Methyl-2-oxopentanoate + CO2 <=> (2S)-2-Isopropyl-3-oxosuccinate (R01652). Non-enzymatic.

Ornithine biosynthesis, glutamate => ornithine (module M00028, partly present)
1) L-Glutamate => N-Acetyl-L-glutamate. Reaction R00259. No gene is listed for this step.
2) N-Acetyl-L-glutamate => N-Acetyl-L-glutamate 5-phosphate. ATP + N-Acetyl-L-glutamate <=> ADP + N-Acetyl-L-glutamate 5-phosphate (R02649, EC 2.7.2.8). Catalysed by acetylglutamate kinase: argB (K9M52_04550).
3) N-Acetyl-L-glutamate 5-phosphate => N-Acetyl-L-glutamate 5-semialdehyde. N-Acetyl-L-glutamate 5-semialdehyde + Orthophosphate + NADP+ <=> N-Acetyl-L-glutamate 5-phosphate + NADPH + H+ (R03443, EC 1.2.1.38). Catalysed by N-acetyl-gamma-glutamyl-phosphate reductase: argC (K9M52_04565).
4) N-Acetyl-L-glutamate 5-semialdehyde => N-Acetylornithine. N-Acetylornithine + 2-Oxoglutarate <=> N-Acetyl-L-glutamate 5-semialdehyde + L-Glutamate (R02283, EC 2.6.1.11). Catalysed by acetylornithine/N-succinyldiaminopimelate aminotransferase: K9M52_04560.
5) N-Acetylornithine => L-Ornithine. N-Acetylornithine + H2O <=> Acetate + L-Ornithine (R00669, EC 3.5.1.16). Catalysed by acetylornithine deacetylase: K9M52_04545.

Isoleucine biosynthesis, pyruvate => 2-oxobutanoate (module M00535, partly present)
1) Pyruvate => (R)-2-Methylmalate. Reaction R07399. No gene is listed for this step.
2) (R)-2-Methylmalate => 2-Methylmaleate. (R)-2-Methylmalate <=> 2-Methylmaleate + H2O (R03896, EC 4.2.1.35). Catalysed by 3-isopropylmalate/(R)-2-methylmalate dehydratase large subunit: leuC; 3-isopropylmalate/(R)-2-methylmalate dehydratase small subunit: leuD.
3) 2-Methylmaleate => D-erythro-3-Methylmalate. 2-Methylmaleate + H2O <=> D-erythro-3-Methylmalate (R03898, EC 4.2.1.35). Catalysed by 3-isopropylmalate/(R)-2-methylmalate dehydratase large subunit: leuC; 3-isopropylmalate/(R)-2-methylmalate dehydratase small subunit: leuD.
4) D-erythro-3-Methylmalate => 2-Oxobutanoate. 2-Oxobutanoate + CO2 + NADH + H+ <=> D-erythro-3-Methylmalate + NAD+ (R00994, EC 1.1.1.85). Catalysed by 3-isopropylmalate dehydrogenase: leuB.

Further reactions
L-Aspartate => 4-Phospho-L-aspartate. ATP + L-Aspartate <=> ADP + 4-Phospho-L-aspartate (R00480, EC 2.7.2.4). Catalysed by aspartate kinase: K9M52_13390, K9M52_14360.
4-Phospho-L-aspartate => L-Aspartate 4-semialdehyde. L-Aspartate 4-semialdehyde + Orthophosphate + NADP+ <=> 4-Phospho-L-aspartate + NADPH + H+ (R02291, EC 1.2.1.11). Catalysed by aspartate-semialdehyde dehydrogenase: K9M52_14260.
Links 2-Oxoglutarate + L-Phenylalanine and L-Glutamate + Phenylpyruvate. L-Phenylalanine + 2-Oxoglutarate <=> Phenylpyruvate + L-Glutamate (R00694, EC 2.6.1.1). Catalysed by aspartate aminotransferase: K9M52_08760, K9M52_16550.
Links 2-Oxoglutarate + L-Tyrosine and L-Glutamate + 3-(4-Hydroxyphenyl)pyruvate. L-Tyrosine + 2-Oxoglutarate <=> 3-(4-Hydroxyphenyl)pyruvate + L-Glutamate (R00734, EC 2.6.1.1). Catalysed by aspartate aminotransferase: K9M52_08760, K9M52_16550.
2-Oxoglutarate => Succinyl-CoA. 2-Oxoglutarate + CoA + NAD+ <=> Succinyl-CoA + CO2 + NADH + H+ (R08549, EC 1.2.1.105). Catalysed by 2-oxoglutarate dehydrogenase E1 component: K9M52_12795; dihydrolipoyl dehydrogenase: lpdA (K9M52_02240); 2-oxoglutarate dehydrogenase E2 component (dihydrolipoamide succinyltransferase): odhB (K9M52_12790), K9M52_13350.
2-Oxoadipate => Glutaryl-CoA. 2-Oxoadipate + CoA + NAD+ <=> Glutaryl-CoA + CO2 + NADH + H+ (R01933, EC 1.2.1.-). Catalysed by dihydrolipoyl dehydrogenase: lpdA; 2-oxoglutarate dehydrogenase E2 component (dihydrolipoamide succinyltransferase): odhB, K9M52_13350.
2-Oxoadipate <=> L-2-Aminoadipate. L-2-Aminoadipate + 2-Oxoglutarate <=> 2-Oxoadipate + L-Glutamate (R01939, EC 2.6.1.39). Catalysed by 2-aminoadipate transaminase: K9M52_00510.
Pyruvate => Acetyl-CoA. Pyruvate + CoA + NAD+ <=> Acetyl-CoA + CO2 + NADH + H+ (R00209, EC 1.2.1.104). Catalysed by pyruvate dehydrogenase E1 component subunit alpha: pdhA (K9M52_17265); pyruvate dehydrogenase E1 component subunit beta: K9M52_15000; dihydrolipoyl dehydrogenase: lpdA; pyruvate dehydrogenase E2 component (dihydrolipoyllysine-residue acetyltransferase): K9M52_12385.
3-Methyl-2-oxobutanoic acid => 2-Methylpropanoyl-CoA. 3-Methyl-2-oxobutanoic acid + CoA + NAD+ <=> 2-Methylpropanoyl-CoA + CO2 + NADH + H+ (R01210, EC 1.2.1.25). Catalysed by dihydrolipoyl dehydrogenase: lpdA.
2-Oxobutanoate <=> (S)-2-Aminobutanoate. (S)-2-Aminobutanoate + 2-Oxoglutarate <=> 2-Oxobutanoate + L-Glutamate (R10991, EC 2.6.1.42). Catalysed by branched-chain amino acid aminotransferase: K9M52_15035.
(S)-3-Methyl-2-oxopentanoic acid => (S)-2-Methylbutanoyl-CoA. (S)-3-Methyl-2-oxopentanoic acid + CoA + NAD+ <=> (S)-2-Methylbutanoyl-CoA + CO2 + NADH + H+ (R03171, EC 1.2.1.25). Catalysed by dihydrolipoyl dehydrogenase: lpdA.
Oxaloacetate <=> L-Aspartate. L-Aspartate + 2-Oxoglutarate <=> Oxaloacetate + L-Glutamate (R00355, EC 2.6.1.1). Catalysed by aspartate aminotransferase: K9M52_08760, K9M52_16550.
alpha-Isopropylmalate => (2R,3S)-3-Isopropylmalate. (2R,3S)-3-Isopropylmalate <=> alpha-Isopropylmalate (R10170, EC 4.2.1.33). Catalysed by 3-isopropylmalate/(R)-2-methylmalate dehydratase large subunit: leuC; 3-isopropylmalate/(R)-2-methylmalate dehydratase small subunit: leuD.
(2R,3S)-3-Isopropylmalate => 4-Methyl-2-oxopentanoate. (2R,3S)-3-Isopropylmalate + NAD+ <=> 4-Methyl-2-oxopentanoate + CO2 + NADH + H+ (R10052, EC 1.1.1.85). Catalysed by 3-isopropylmalate dehydrogenase: leuB.
4-Methyl-2-oxopentanoate <=> L-Leucine. L-Leucine + 2-Oxoglutarate <=> 4-Methyl-2-oxopentanoate + L-Glutamate (R01090, EC 2.6.1.42). Catalysed by branched-chain amino acid aminotransferase: K9M52_15035.
4-Methyl-2-oxopentanoate => 3-Methylbutanoyl-CoA. 4-Methyl-2-oxopentanoate + CoA + NAD+ <=> 3-Methylbutanoyl-CoA + CO2 + NADH + H+ (R01651, EC 1.2.1.25). Catalysed by dihydrolipoyl dehydrogenase: lpdA.
L-Alanine <=> Pyruvate. L-Alanine + Glyoxylate <=> Pyruvate + Glycine (R00369, EC 2.6.1.-). Catalysed by 2-aminoadipate transaminase: K9M52_00510.
2-(2'-Methylthio)ethylmalic acid <=> 3-(2'-Methylthio)ethylmalic acid (R08620, EC 4.2.1.170). Catalysed by 3-isopropylmalate/(R)-2-methylmalate dehydratase large subunit: leuC.
Links 2-Oxo-5-methylthiopentanoic acid and Homomethionine. 2-Oxo-5-methylthiopentanoic acid + L-Amino acid <=> Homomethionine + 2-Oxo acid (R08622, EC 2.6.1.-). Catalysed by branched-chain amino acid aminotransferase: K9M52_15035.
2-(3'-Methylthio)propylmalic acid <=> 3-(3'-Methylthio)propylmalic acid (R08624, EC 4.2.1.170). Catalysed by 3-isopropylmalate/(R)-2-methylmalate dehydratase large subunit: leuC.
Links 2-Oxo-6-methylthiohexanoic acid and Dihomomethionine. 2-Oxo-6-methylthiohexanoic acid + L-Amino acid <=> Dihomomethionine + 2-Oxo acid (R08626, EC 2.6.1.-). Catalysed by branched-chain amino acid aminotransferase: K9M52_15035.
2-(4'-Methylthio)butylmalic acid <=> 3-(4'-Methylthio)butylmalic acid (R08628, EC 4.2.1.170). Catalysed by 3-isopropylmalate/(R)-2-methylmalate dehydratase large subunit: leuC.
2-(5'-Methylthio)pentylmalic acid <=> 3-(5'-Methylthio)pentylmalic acid (R08634, EC 4.2.1.170). Catalysed by 3-isopropylmalate/(R)-2-methylmalate dehydratase large subunit: leuC.
2-(6'-Methylthio)hexylmalic acid <=> 3-(6'-Methylthio)hexylmalic acid (R08641, EC 4.2.1.170). Catalysed by 3-isopropylmalate/(R)-2-methylmalate dehydratase large subunit: leuC.
2-(7'-Methylthio)heptylmalic acid <=> 3-(7'-Methylthio)heptylmalic acid (R08645, EC 4.2.1.170). Catalysed by 3-isopropylmalate/(R)-2-methylmalate dehydratase large subunit: leuC.

Modules complete in this genome
Valine/isoleucine biosynthesis, pyruvate => valine / 2-oxobutanoate => isoleucine (M00019)
Citrate cycle, first carbon oxidation, oxaloacetate => 2-oxoglutarate (M00010)
Citrate cycle, second carbon oxidation, 2-oxoglutarate => oxaloacetate (M00011)
Leucine biosynthesis, 2-oxoisovalerate => 2-oxoisocaproate (M00432)
Pyruvate oxidation, pyruvate => acetyl-CoA (M00307)
